One subsystem of KBase model GCF_000012725.1, a genome-scale metabolic model of Nitrobacter winogradskyi Nb-255: 6 reactions and 3 genes.
The model file names no subsystems; reactions are grouped by the subsystem or pathway that their identifiers have in BiGG, VMH, KEGG or MetaCyc, so a group may be only a fragment of its pathway.

reaction | equation | compartment | EC | gene rule | PMID
Maltose alpha-D-glucosylmutase | Maltose <=> TRHL | cytosol | 5.4.99.16 | NWI_RS06240 | -
Amylomaltase (maltotriose) | Maltose + Amylotriose <=> D-Glucose + Maltotetraose | cytosol | 2.4.1.25, 2.4.1.8, 3.2.1.20 | NWI_RS06250 | -
Amylomaltase (maltotetraose) | Maltose + Maltotetraose <=> D-Glucose + Maltopentaose | cytosol | 2.4.1.25, 2.4.1.8, 3.2.1.20 | NWI_RS06250 | -
Amylomaltase (maltopentaose) | Maltose + Maltopentaose <=> D-Glucose + Maltohexaose | cytosol | 2.4.1.25, 2.4.1.8, 3.2.1.20 | NWI_RS06250 | -
alpha,alpha-Trehalose-6-phosphate phosphoglucohydrolase | D-Glucose + D-glucose-6-phosphate => H2O + Trehalose 6-phosphate | cytosol | 3.2.1.122, 3.2.1.93 | - | -
Trehalose-6-phosphate phosphohydrolase | H2O + Trehalose 6-phosphate => Phosphate + TRHL | cytosol | 3.1.3.12 | NWI_RS15750 | -

Subsystem: Starch and sucrose metabolism